filtered-Reactions.tbl (DriesClose/Validation-PaRMMoSaHN): ammonia assimilation cycle II
Organism: an organism or community that the file does not name
4 reactions and 2 genes.

1. glutamine synthetase, putative (rxn31278_c0), EC 6.3.1.2
   ATP + NH3 + Undecaprenyl-diphospho-N-acetylmuramoyl-(N-acetylglucosamine)-L-alanyl-D-glutamyl-L-lysyl-D-alanyl-D-alanine → Phosphate + H+ + ADP + Undecaprenyl-diphospho-N-acetylmuramoyl-(N-acetylglucosamine)-L-alanyl-D-glutaminyl-L-lysyl-D-alanyl-D-alanine  (cytosol)
   Genes: MAHDIM_12495

2. glutamine synthetase, putative (rxn31279_c0), EC 6.3.1.2
   ATP + NH3 + Undecaprenyl-diphospho-N-acetylmuramoyl--N-acetylglucosamine-L-ala-D-glu-meso-2-6-diaminopimeloyl-D-ala-D-ala → Phosphate + H+ + ADP + Undecaprenyl-diphospho-N-acetylmuramoyl-(N-acetylglucosamine)-L-alanyl-D-glutaminyl-meso-2,6-diaminopimeloyl-D-alanyl-D-alanine  (cytosol)
   Genes: MAHDIM_12495

3. L-Glutamate:ammonia ligase (ADP-forming) (rxn00187_c0), EC 6.3.1.2
   ATP + L-Glutamate + NH3 → Phosphate + H+ + ADP + L-Glutamine  (cytosol)
   Genes: MAHDIM_12495
   KEGG R00253; MetaNetX MNXR100024

4. L-Glutamate:ferredoxin oxidoreductase (transaminating) (rxn05760_c0), EC 1.4.7.1
   2 H+ + 2-Oxoglutarate + L-Glutamine + 2 Reducedferredoxin → 2 L-Glutamate + 2 Oxidizedferredoxin  (cytosol)
   Genes: MAHDIM_07325